Cardiolipin Biosynthesis CL(a-13:0/14:0/16:0/23:0) (SMP0309302)

Organism: Mus musculus
Category: Metabolite Pathway / Metabolic

Description
Cardiolipin (CL) is an important component of the inner mitochondrial membrane where it constitutes about 20% of the total lipid composition. It is essential for the optimal function of numerous enzymes that are involved in mitochondrial energy metabolism (Wikipedia). Cardiolipin biosynthesis occurs mainly in the mitochondria, but there also exists an alternative synthesis route for CDP-diacylglycerol that takes place in the endoplasmic reticulum. This second route may supplement this pathway. All membrane-localized enzymes are coloured dark green in the image. First, dihydroxyacetone phosphate (or glycerone phosphate) from glycolysis is used by the cytosolic enzyme glycerol-3-phosphate dehydrogenase [NAD(+)] to synthesize sn-glycerol 3-phosphate. Second, the mitochondrial outer membrane enzyme glycerol-3-phosphate acyltransferase esterifies an acyl-group to the sn-1 position of sn-glycerol 3-phosphate to form 1-acyl-sn-glycerol 3-phosphate (lysophosphatidic acid or LPA). Third, the enzyme 1-acyl-sn-glycerol-3-phosphate acyltransferase converts LPA into phosphatidic acid (PA or 1,2-diacyl-sn-glycerol 3-phosphate) by esterifying an acyl-group to the sn-2 position of the glycerol backbone. PA is then transferred to the inner mitochondrial membrane to continue cardiolipin synthesis. Fourth, magnesium-dependent phosphatidate cytidylyltransferase catalyzes the conversion of PA into CDP-diacylglycerol. Fifth, CDP-diacylglycerol--glycerol-3-phosphate 3-phosphatidyltransferase synthesizes phosphatidylglycerophosphate (PGP). Sixth, phosphatidylglycerophosphatase and protein-tyrosine phosphatase dephosphorylates PGP to form phosphatidylglycerol (PG). Last, cardiolipin synthase catalyzes the synthesis of cardiolipin by transferring a phosphatidyl group from a second CDP-diacylglycerol to PG. It requires a divalent metal cation cofactor.

References
PMID 3027100, PMID 3755721, PMID 3015943, PMID 1721057, PMID 16682971, PMID 16141072